One subsystem of Path2Models BMID000000142839, a genome-scale metabolic model of Bacillus amyloliquefaciens Y2: 43 reactions and 37 genes.
The model assigns no subsystems; reactions are grouped by the KEGG pathway of their KEGG reaction, so a group may be only a fragment of its pathway. Arrows are two-way because the pipeline did not curate directions.

reaction | equation | compartment | EC | gene rule | PMID
L-Glutamine amidohydrolase | H2O + L-glutamine zwitterion ⇌ NH4(+) + L-glutamate | intracellular | 1.4.1.13, 1.4.7.1, 3.5.1.2, 3.5.1.38, 4.3.3.6, 6.3.5.4, 6.3.5.5 | MUS_0240 or MUS_1629 | -
L-glutamate:NAD+ oxidoreductase (deaminating) | H2O + NAD(+) + L-glutamate ⇌ H(+) + NADH(2-) + NH4(+) + 2-oxoglutarate | intracellular | 1.4.1.2, 1.4.1.3, 1.4.1.4 | MUS_2547 or MUS_4160 or MUS_0648 or MUS_0994 or MUS_2225 or MUS_2226 or MUS_2481 | -
L-Ornithine:2-oxo-acid aminotransferase | L-ornithinium(1+) + 2-oxoglutarate ⇌ L-glutamic 5-semialdehyde zwitterion + L-glutamate | intracellular | 2.6.1.13 | MUS_4415 | -
L-Glutamate 5-semialdehyde:NAD+ oxidoreductase | H2O + L-glutamic 5-semialdehyde zwitterion + NAD(+) ⇌ 2 H(+) + NADH(2-) + L-glutamate | intracellular | 1.5.1.12 | MUS_0304 or MUS_4158 | -
(S)-1-pyrroline-5-carboxylate:NAD+ oxidoreductase | 2 H2O + (S)-1-pyrroline-5-carboxylate + NAD(+) ⇌ H(+) + NADH(2-) + L-glutamate | intracellular | 1.5.1.-, 1.5.1.12 | MUS_0304 or MUS_4158 | -
(S)-1-pyrroline-5-carboxylate:NADP+ oxidoreductase | 2 H2O + (S)-1-pyrroline-5-carboxylate + NADP(+) ⇌ H(+) + NADPH + L-glutamate | intracellular | 1.5.1.12 | MUS_0304 or MUS_4158 | -
acetyl-CoA:L-glutamate N-acetyltransferase | H(+) + CoA + N-acetyl-L-glutamate(2-) ⇌ acetyl-CoA(4-) + L-glutamate | intracellular | 2.1.4.1, 2.3.1.1 | MUS_1160 | -
acetyl-CoA:putrescine N-acetyltransferase | H(+) + N-acetylputrescinium + CoA ⇌ putrescine + acetyl-CoA(4-) | intracellular | 2.3.1.57 | MUS_0573 | -
S-adenosylmethioninamine:putrescine 3-aminopropyltransferase | H(+) + spermidine(3+) + 5'-S-methyl-5'-thioadenosine ⇌ putrescine + S-adenosylmethioninaminium | intracellular | 2.5.1.16 | MUS_4120 | -
S-adenosyl-L-methionine carboxy-lyase [(5-deoxy-5-adenosyl)(3-aminopropyl)methylsulfonium-forming] | H(+) + S-adenosyl-L-methionine ⇌ CO(2) + S-adenosylmethioninaminium | intracellular | 4.1.1.50 | MUS_3176 | -
S-adenosylmethioninamine:spermidine 3-aminopropyltransferase | H(+) + 5'-S-methyl-5'-thioadenosine + spermine(4+) ⇌ spermidine(3+) + S-adenosylmethioninaminium | intracellular | 2.5.1.16, 2.5.1.22 | MUS_4120 | -
Urea amidohydrolase | 2 H(+) + urea + H2O ⇌ CO(2) + 2 NH4(+) | intracellular | 3.5.1.5 | MUS_4030 or MUS_4031 or MUS_4032 | -
L-Glutamate:ammonia ligase (ADP-forming) | H(+) + L-glutamine zwitterion + ADP + phosphate ⇌ NH4(+) + ATP + L-glutamate | intracellular | 6.3.1.2 | MUS_0240 or MUS_1629 | -
N2-Acetyl-L-ornithine:L-glutamate N-acetyltransferase | L-ornithinium(1+) + N-acetyl-L-glutamate(2-) ⇌ N(2)-acetyl-L-ornithine zwitterion + L-glutamate | intracellular | 2.3.1.35 | MUS_1160 or MUS_1682 or MUS_2332 | -
N2-Acetyl-L-ornithine amidohydrolase | H2O + N(2)-acetyl-L-ornithine zwitterion ⇌ L-ornithinium(1+) + acetate | intracellular | 3.5.1.14, 3.5.1.16 | MUS_1682 or MUS_2332 or MUS_1160 | -
Carbamoyl-phosphate:L-ornithine carbamoyltransferase | H(+) + L-citrulline zwitterion + phosphate ⇌ L-ornithinium(1+) + carbamoyl phosphate(2-) | intracellular | 2.1.3.3 | MUS_1166 | -
L-Arginine amidinohydrolase | H2O + L-argininium(1+) ⇌ L-ornithinium(1+) + urea | intracellular | 3.5.3.1 | MUS_4413 | -
Agmatine amidinohydrolase | H2O + agmatinium(2+) ⇌ urea + putrescine | intracellular | 3.5.3.11 | MUS_4119 | -
N-Acetylputrescine acetylhydrolase | putrescine + acetate ⇌ N-acetylputrescinium + H2O | intracellular | 3.5.1.62 | MUS_0573 | -
N-acetyl-L-citrulline amidohydrolase | H2O + N-acetyl-L-citrullinate ⇌ L-citrulline zwitterion + acetate | intracellular | 3.5.1.16, 3.5.1.- | MUS_1682 or MUS_2332 | -
L-Citrulline:L-aspartate ligase (AMP-forming) | H(+) + diphosphate(3-) + AMP + (N(omega)-L-arginino)succinate(1-) ⇌ L-citrulline zwitterion + ATP + L-aspartate(1-) | intracellular | 6.3.4.5 | MUS_3215 | -
N-(omega)-Hydroxyarginine,NADPH:oxygen oxidoreductase (nitric-oxide-forming) | H(+) + 2 H2O + 2 L-citrulline zwitterion + 2 nitric oxide + NADP(+) ⇌ 2 H(+) + 2 N(omega)-hydroxyarginine + 2 dioxygen + NADPH | intracellular | 1.14.13.165, 1.14.13.39 | MUS_0779 | -
L-Arginine,NADPH:oxygen oxidoreductase (N-(omega)-hydroxyarginine-forming) | H(+) + dioxygen + NADPH + L-argininium(1+) ⇌ H(+) + N(omega)-hydroxyarginine + H2O + NADP(+) | intracellular | 1.14.13.165, 1.14.13.39 | MUS_0779 | -
N-acetyl-L-glutamate-5-semialdehyde:NADP+ 5-oxidoreductase (phosphrylating) | H(+) + N-acetyl-L-gamma-glutamyl phosphate(3-) + NADPH ⇌ 2-acetamido-5-oxopentanoate + NADP(+) + phosphate | intracellular | 1.2.1.38 | MUS_1159 | -
L-Proline:NADP+ 5-oxidoreductase | 2 H(+) + (S)-1-pyrroline-5-carboxylate + NADPH ⇌ L-proline + NADP(+) | intracellular | 1.5.1.2 | MUS_2229 or MUS_2632 or MUS_0303 | -
trans-4-Hydroxy-L-proline:NADP+ 5-oxidoreductase | H(+) + H(+) + NADPH + 1-pyrroline-3-hydroxy-5-carboxylate ⇌ NADP(+) + trans-4-hydroxy-L-proline zwitterion | intracellular | 1.5.1.12, 1.5.1.2 | MUS_2229 or MUS_2632 | -
trans-4-Hydroxy-L-proline:NAD+ 5-oxidoreductase | H(+) + H(+) + NADH(2-) + 1-pyrroline-3-hydroxy-5-carboxylate ⇌ NAD(+) + trans-4-hydroxy-L-proline zwitterion | intracellular | 1.5.1.12, 1.5.1.2 | MUS_2229 or MUS_2632 | -
trans-4-Hydroxy-L-proline:(acceptor) oxidoreductase | H(+) + FADH2 + 1-pyrroline-3-hydroxy-5-carboxylate ⇌ trans-4-hydroxy-L-proline zwitterion + FAD | intracellular | 1.5.-.-, 1.5.1.12, 1.5.99.8 | MUS_2229 or MUS_2632 | -
L-Proline:NAD+ 5-oxidoreductase | H(+) + H(+) + NADH(2-) + (S)-1-pyrroline-5-carboxylate ⇌ L-proline + NAD(+) | intracellular | 1.5.1.2, 1.5.99.8 | MUS_2229 or MUS_2632 or MUS_0303 | -
L-1-Pyrroline-3-hydroxy-5-carboxylate:NAD+ oxidoreductase | 2 H2O + NAD(+) + 1-pyrroline-3-hydroxy-5-carboxylate ⇌ H(+) + NADH(2-) + 4-hydroxy-L-glutamate(1-) | intracellular | 1.5.1.-, 1.5.1.12 | MUS_0304 or MUS_4158 | -
L-1-Pyrroline-3-hydroxy-5-carboxylate:NADP+ oxidoreductase | 2 H2O + NADP(+) + 1-pyrroline-3-hydroxy-5-carboxylate ⇌ H(+) + 4-hydroxy-L-glutamate(1-) + NADPH | intracellular | 1.5.1.12 | MUS_0304 or MUS_4158 | -
L-erythro-4-Hydroxyglutamate:NAD+ oxidoreductase | H2O + L-4-hydroxyglutamate semialdehyde + NAD(+) ⇌ 2 H(+) + NADH(2-) + 4-hydroxy-L-glutamate(1-) | intracellular | 1.5.1.12, 1.5.99.8 | MUS_0304 or MUS_4158 or MUS_0303 | -
L-erythro-4-hydroxyglutamate:2-oxoglutarate aminotransferase | 2-oxoglutarate + 4-hydroxy-L-glutamate(1-) ⇌ L-glutamate + D-4-hydroxy-2-oxoglutarate | intracellular | 2.6.1.1, 2.6.1.23 | MUS_0648 or MUS_0994 or MUS_2481 or MUS_1006 | -
D-Aspartate:2-oxoglutarate aminotransferase | 4-hydroxy-L-glutamate(1-) + oxaloacetate ⇌ D-4-hydroxy-2-oxoglutarate + D-aspartate(1-) | intracellular | 2.6.1.21 | MUS_1006 or MUS_0648 or MUS_0994 or MUS_2481 | -
D-4-Hydroxy-2-oxoglutarate glyoxylate-lyase | pyruvate + glyoxylate ⇌ D-4-hydroxy-2-oxoglutarate | intracellular | 4.1.1.3, 4.1.2.14, 4.1.3.16 | MUS_2148 | -
ATP:L-glutamate 5-phosphotransferase | ATP + L-glutamate ⇌ L-gamma-glutamyl phosphate(2-) + ADP | intracellular | 2.7.2.11 | MUS_1385 or MUS_2228 | -
L-glutamate-5-semialdehyde:NADP+ 5-oxidoreductase (phosphorylating) | H(+) + L-gamma-glutamyl phosphate(2-) + NADPH ⇌ L-glutamic 5-semialdehyde zwitterion + NADP(+) + phosphate | intracellular | 1.2.1.41 | MUS_1386 | -
L-Arginine,NADPH:oxygen oxidoreductase (nitric-oxide-forming) | 4 H2O + 2 L-citrulline zwitterion + 2 nitric oxide + 3 NADP(+) ⇌ H(+) + 4 dioxygen + 3 NADPH + 2 L-argininium(1+) | intracellular | 1.14.13.165, 1.14.13.39 | MUS_0779 | -
2-(Nomega-L-arginino)succinate arginine-lyase (fumarate-forming) | L-argininium(1+) + fumarate(2-) ⇌ (N(omega)-L-arginino)succinate(1-) | intracellular | 4.3.2.1 | MUS_3214 | -
L-Arginine iminohydrolase | H2O + L-argininium(1+) ⇌ NH4(+) + L-citrulline zwitterion | intracellular | 3.5.3.15, 3.5.3.6 | MUS_0779 | -
L-Glutamate:NADP+ oxidoreductase (deaminating) | H2O + NADP(+) + L-glutamate ⇌ H(+) + NH4(+) + 2-oxoglutarate + NADPH | intracellular | 1.4.1.13, 1.4.1.2, 1.4.1.3, 1.4.1.4 | MUS_0648 or MUS_0994 or MUS_2225 or MUS_2226 or MUS_2481 or MUS_2547 or MUS_4160 | -
L-proline:(acceptor) oxidoreductase | H(+) + AH2 + (S)-1-pyrroline-5-carboxylate ⇌ L-proline + an oxidized electron acceptor | intracellular | 1.5.99.8 | MUS_0303 or MUS_2229 or MUS_2632 | -
ATP:N-acetyl-L-glutamate 5-phosphotransferase | ATP + N-acetyl-L-glutamate(2-) ⇌ N-acetyl-L-gamma-glutamyl phosphate(3-) + ADP | intracellular | 2.7.2.8 | MUS_1161 | -

Subsystem: Arginine and proline metabolism